Transport, Outer Membrane Porin in an organism or community that the file does not name
Subsystem of Cup4G11_base (Unsaif/metabolic_modelling_advancements), a genome-scale metabolic model of an organism or community that the file does not name. It holds 164 reactions and 7 genes.
The model file names no subsystems; reactions are grouped by the subsystem or pathway that their identifiers have in BiGG, VMH, KEGG or MetaCyc, so a group may be only a fragment of its pathway.

reaction | equation | compartment | EC | gene rule | PMID
(S)-Propane-1,2-diol transport via diffusion (extracellular to periplasm) | (S)-Propane-1,2-diol [extracellular space] <-> (S)-Propane-1,2-diol [periplasm] | several | - | WP_043353205.1 | -
23cAMP transport via diffusion (extracellular to periplasm) | 2',3'-Cyclic AMP [extracellular space] <-> 2',3'-Cyclic AMP [periplasm] | several | - | WP_043353205.1 | -
23cCMP transport via diffusion (extracellular to periplasm) | 2',3'-Cyclic CMP [extracellular space] <-> 2',3'-Cyclic CMP [periplasm] | several | - | WP_043353205.1 | -
23cGMP transport via diffusion (extracellular to periplasm) | 2',3'-Cyclic GMP [extracellular space] <-> 2',3'-Cyclic GMP [periplasm] | several | - | WP_043353205.1 | -
23cUMP transport via diffusion (extracellular to periplasm) | 2',3'-Cyclic UMP [extracellular space] <-> 2',3'-Cyclic UMP [periplasm] | several | - | WP_043353205.1 | -
Dihydroxyphenylacetaldehyde transport via diffusion (extracellular to periplasm) | 3,4-Dihydroxyphenylacetaldehyde [extracellular space] <-> 3,4-Dihydroxyphenylacetaldehyde [periplasm] | several | - | WP_043353205.1 | -
3AMP transport via diffusion (extracellular to periplasm) | 3'-AMP [extracellular space] <-> 3'-AMP [periplasm] | several | - | WP_043353205.1 | -
3CMP transport via diffusion (extracellular to periplasm) | 3'-cmp [extracellular space] <-> 3'-cmp [periplasm] | several | - | WP_043353205.1 | -
3GMP transport via diffusion (extracellular to periplasm) | 3'-GMP [extracellular space] <-> 3'-GMP [periplasm] | several | - | WP_043353205.1 | -
3 hydroxyphenylacetic acid transport via diffusion extracellular to periplasm | 3 Hydroxyphenylacetic acid [extracellular space] <-> 3 Hydroxyphenylacetic acid [periplasm] | several | - | - | -
LalaDgluMdap (tripeptide) transport via diffusion (extracellular to periplasm) | L-alanine-D-glutamate-meso-2,6-diaminoheptanedioate [extracellular space] <-> L-alanine-D-glutamate-meso-2,6-diaminoheptanedioate [periplasm] | several | - | WP_043353205.1 | -
3UMP transport via diffusion (extracellular to periplasm) | 3'-UMP [extracellular space] <-> 3'-UMP [periplasm] | several | - | WP_043353205.1 | -
LalaDgluMdapDala (pentapeptide) transport via diffusion (extracellular to periplasm) | L-alanine-D-glutamate-meso-2,6-diaminoheptanedioate-D-alanine [extracellular space] <-> L-alanine-D-glutamate-meso-2,6-diaminoheptanedioate-D-alanine [periplasm] | several | - | WP_043353205.1 | -
4-aminobutyrate transport via diffusion (extracellular to periplasm) | 4-Aminobutanoate [extracellular space] <-> 4-Aminobutanoate [periplasm] | several | - | WP_043353205.1 | -
Acetoacetate transport via diffusion (extracellular to periplasm) | Acetoacetate [extracellular space] <-> Acetoacetate [periplasm] | several | - | WP_043353205.1 | -
Acetaldehyde transport via diffusion (extracellular to periplasm) | Acetaldehyde [extracellular space] <-> Acetaldehyde [periplasm] | several | - | WP_043353205.1 | -
O-Acetyl-L-serine transport via diffusion (extracellular to periplasm) | O-Acetyl-L-serine [extracellular space] <-> O-Acetyl-L-serine [periplasm] | several | - | WP_043353205.1 | -
Acetate transport via diffusion (extracellular to periplasm) | Acetate [extracellular space] <-> Acetate [periplasm] | several | - | WP_043353027.1 or WP_043353205.1 or WP_052494874.1 | -
Adenine transport via diffusion (extracellular to periplasm) | Adenine [extracellular space] <-> Adenine [periplasm] | several | - | WP_043353205.1 | -
Agmatine transport via diffusion (extracellular to periplasm) | Agmatine [extracellular space] <-> Agmatine [periplasm] | several | - | WP_043353205.1 | -
Alpha-ketoglutarate transport via diffusion (extracellular to periplasm) | 2-Oxoglutarate [extracellular space] <-> 2-Oxoglutarate [periplasm] | several | - | WP_043353205.1 | -
D-alanyl-D-alanine (DalaDala) transport via diffusion (extracellular to periplasm) | D-Alanyl-D-alanine [extracellular space] <-> D-Alanyl-D-alanine [periplasm] | several | - | WP_043353205.1 | -
L-alanine transport via diffusion (extracellular to periplasm) | L-Alanine [extracellular space] <-> L-Alanine [periplasm] | several | - | WP_043353205.1 | -
GlcNAc-anhMurNAc transport via diffusion (extracellular to periplasm) | N-Acetyl-D-glucosamine(anhydrous)N-Acetylmuramic acid [extracellular space] <-> N-Acetyl-D-glucosamine(anhydrous)N-Acetylmuramic acid [periplasm] | several | - | WP_043353205.1 | -
L-arabinose transport via diffusion (extracellular to periplasm) | L-Arabinose [extracellular space] <-> L-Arabinose [periplasm] | several | - | WP_043353205.1 | -
L-arginine transport via diffusion (extracellular to periplasm) | L-Arginine [extracellular space] <-> L-Arginine [periplasm] | several | - | WP_043353205.1 | -
L-asparagine transport via diffusion (extracellular to periplasm) | L-Asparagine [extracellular space] <-> L-Asparagine [periplasm] | several | - | WP_043353205.1 | -
Arsenite transport via diffusion (extracellular to periplasm) | Arsenite [extracellular space] <-> Arsenite [periplasm] | several | - | WP_043353205.1 | -
L-aspartate transport via diffusion (extracellular to periplasm) | L-Aspartate [extracellular space] <-> L-Aspartate [periplasm] | several | - | WP_043353205.1 | -
Butanesulfonate transport via diffusion (extracellular to periplasm) | Butanesulfonate [extracellular space] <-> Butanesulfonate [periplasm] | several | - | WP_043353027.1 or WP_043353205.1 or WP_052494874.1 | -
Butyrate transport via diffusion (extracellular to periplasm) | Butyrate (n-C4:0) [extracellular space] <-> Butyrate (n-C4:0) [periplasm] | several | - | WP_043353027.1 or WP_043353205.1 or WP_052494874.1 | -
Calcium (Ca+2) transport via diffusion (extracellular to periplasm) | Calcium [extracellular space] <-> Calcium [periplasm] | several | 3.6.3.8 | WP_043353027.1 or WP_043353205.1 or WP_052494874.1 | -
Cadmium (Cd+2) transport via diffusion (extracellular to periplasm) | Cadmium [extracellular space] <-> Cadmium [periplasm] | several | - | WP_043353027.1 or WP_043353205.1 or WP_052494874.1 | -
L-Cysteinylglycine transport via diffusion (extracellular to periplasm) | Cys-Gly [extracellular space] <-> Cys-Gly [periplasm] | several | - | WP_043353205.1 | -
Choline transport via diffusion (extracellular to periplasm) | Choline [extracellular space] <-> Choline [periplasm] | several | - | WP_043353205.1 | -
Citrate transport via diffusion (extracellular to periplasm) | Citrate [extracellular space] <-> Citrate [periplasm] | several | - | WP_043353205.1 | -
Chloride (Cl-1) transport via diffusion (extracellular to periplasm) | Chloride [extracellular space] <-> Chloride [periplasm] | several | - | WP_043353027.1 or WP_043353205.1 or WP_052494874.1 | -
CO2 transport via diffusion (extracellular to periplasm) | CO2 [extracellular space] <-> CO2 [periplasm] | several | - | WP_043353027.1 or WP_043353205.1 or WP_052494874.1 | -
Cobalt (Co+2) transport via diffusion (extracellular to periplasm) | Co2+ [extracellular space] <-> Co2+ [periplasm] | several | - | WP_043353027.1 or WP_043353205.1 or WP_052494874.1 | -
L-carnitine transport via diffusion (extracellular to periplasm) | L-Carnitine [extracellular space] <-> L-Carnitine [periplasm] | several | - | WP_043353205.1 | -
Copper (Cu+2) transport via diffusion (extracellular to periplasm) | Cu2+ [extracellular space] <-> Cu2+ [periplasm] | several | - | WP_043353027.1 or WP_043353205.1 or WP_052494874.1 | -
Copper (Cu+1) transport via diffusion (extracellular to periplasm) | Cu+ [extracellular space] <-> Cu+ [periplasm] | several | - | WP_043353027.1 or WP_043353205.1 or WP_052494874.1 | -
Cyanate transport via diffusion (extracellular to periplasm) | Cyanate [extracellular space] <-> Cyanate [periplasm] | several | - | WP_043353205.1 | -
L-cysteine transport via diffusion (extracellular to periplasm) | L-Cysteine [extracellular space] <-> L-Cysteine [periplasm] | several | - | WP_043353205.1 | -
Cytidine transport via diffusion (extracellular to periplasm) | Cytidine [extracellular space] <-> Cytidine [periplasm] | several | - | WP_043353205.1 | -
D-Alanine transport via diffusion (extracellular to periplasm) | D-Alanine [extracellular space] <-> D-Alanine [periplasm] | several | - | WP_043353205.1 | -
1,5-Diaminopentane transport via diffusion (extracellular to periplasm) | 1,5-Diaminopentane [extracellular space] <-> 1,5-Diaminopentane [periplasm] | several | - | WP_043353205.1 | -
Decanoate transport via diffusion (extracellular to periplasm) | Decanoate (n-C10:0) [extracellular space] <-> Decanoate (n-C10:0) [periplasm] | several | - | WP_043353205.1 | -
D-lactate transport via diffusion (extracellular to periplasm) | D-Lactate [extracellular space] <-> D-Lactate [periplasm] | several | - | WP_043353205.1 | -
Dimethyl sulfoxide transport via diffusion (extracellular to periplasm) | Dimethyl sulfoxide [extracellular space] <-> Dimethyl sulfoxide [periplasm] | several | - | WP_043353205.1 | -
Dimethyl sulfide transport via diffusion (extracellular to periplasm) | Dimethyl sulfide [extracellular space] <-> Dimethyl sulfide [periplasm] | several | - | WP_043353205.1 | -
Dopamine transport via diffusion (extracellular to periplasm) | Dopamine [extracellular space] <-> Dopamine [periplasm] | several | - | WP_043353205.1 | -
Ethanesulfonate transport via diffusion (extracellular to periplasm) | Ethanesulfonate [extracellular space] <-> Ethanesulfonate [periplasm] | several | - | WP_043353027.1 or WP_043353205.1 or WP_052494874.1 | -
Ethanol transport via diffusion (extracellular to periplasm) | Ethanol [extracellular space] <-> Ethanol [periplasm] | several | - | WP_043353027.1 or WP_043353205.1 or WP_052494874.1 | -
Formaldehyde transport via diffusion (extracellular to periplasm) | Formaldehyde [extracellular space] <-> Formaldehyde [periplasm] | several | - | WP_043353205.1 | -
Iron (II) transport via diffusion (extracellular to periplasm) | Fe2+ [extracellular space] <-> Fe2+ [periplasm] | several | - | WP_043353027.1 or WP_043353205.1 or WP_052494874.1 | -
Iron (III) transport via diffusion (extracellular to periplasm) | Fe3+ [extracellular space] <-> Fe3+ [periplasm] | several | - | WP_043353027.1 or WP_043353205.1 or WP_052494874.1 | -
Formate transport via diffusion (extracellular to periplasm) | Formate [extracellular space] <-> Formate [periplasm] | several | - | WP_043353027.1 or WP_043353205.1 or WP_052494874.1 | -
D-fructuronate transport via diffusion (extracellular) | D-Fructuronate [extracellular space] <-> D-Fructuronate [periplasm] | several | - | WP_043353205.1 | -
Fumarate transport via diffusion (extracellular to periplasm) | Fumarate [extracellular space] <-> Fumarate [periplasm] | several | - | WP_043353205.1 | -
Glycero-3-phosphocholine transport via diffusion (extracellular to periplasm) | Sn-Glycero-3-phosphocholine [extracellular space] <-> Sn-Glycero-3-phosphocholine [periplasm] | several | - | WP_043353205.1 | -
Glycero-3-phosphoethanolamine transport via diffusion (extracellular to periplasm) | Sn-Glycero-3-phosphoethanolamine [extracellular space] <-> Sn-Glycero-3-phosphoethanolamine [periplasm] | several | - | WP_043353205.1 | -
Glycerophoglycerol transport via diffusion (extracellular to periplasm) | Glycerophosphoglycerol [extracellular space] <-> Glycerophosphoglycerol [periplasm] | several | - | WP_043353205.1 | -
Glycero-3-phospho-1-inositol transport via diffusion (extracellular to periplasm) | Sn-Glycero-3-phospho-1-inositol [extracellular space] <-> Sn-Glycero-3-phospho-1-inositol [periplasm] | several | - | WP_043353205.1 | -
Glycerophosphserine transport via diffusion (extracellular to periplasm) | Glycerophosphoserine [extracellular space] <-> Glycerophosphoserine [periplasm] | several | - | WP_043353205.1 | -
L-galactonate transport via diffusion (extracellular to periplasm) | L-Galactonate [extracellular space] <-> L-Galactonate [periplasm] | several | - | WP_043353205.1 | -
D-galactarte transport via diffusion (extracellular to periplasm) | D-Galactarate [extracellular space] <-> D-Galactarate [periplasm] | several | - | WP_043353205.1 | -
D-galactose transport via diffusion (extracellular to periplasm) | D-Galactose [extracellular space] <-> D-Galactose [periplasm] | several | - | WP_043353205.1 | -
D-galacturonate transport via diffusion (extracellular to periplasm) | D-Galacturonate [extracellular space] <-> D-Galacturonate [periplasm] | several | - | WP_043353027.1 or WP_043353205.1 or WP_052494874.1 | -
D-gluconate transport via diffusion (extracellular to periplasm) | D-Gluconate [extracellular space] <-> D-Gluconate [periplasm] | several | - | WP_043353205.1 | -
D-glucarate transport via diffusion (extracellular to periplasm) | D-Glucarate [extracellular space] <-> D-Glucarate [periplasm] | several | - | WP_043353205.1 | -
Glucose transport via diffusion (extracellular to periplasm) | D-Glucose [extracellular space] <-> D-Glucose [periplasm] | several | - | WP_043353205.1 or WP_082054966.1 | -
D-glucuronat transport via diffusion (extracellular to periplasm) | D-Glucuronate [extracellular space] <-> D-Glucuronate [periplasm] | several | - | WP_043353027.1 or WP_043353205.1 or WP_052494874.1 | -
L-glutamine transport via diffusion (extracellular to periplasm) | L-Glutamine [extracellular space] <-> L-Glutamine [periplasm] | several | - | WP_043353205.1 | -
L-glutamate transport via diffusion (extracellular to periplasm) | L-Glutamate [extracellular space] <-> L-Glutamate [periplasm] | several | - | WP_043353205.1 | -
Glyceraldehyde transport via diffusion (extracellular to periplasm) | D-Glyceraldehyde [extracellular space] <-> D-Glyceraldehyde [periplasm] | several | - | WP_043353205.1 | -
Glycine betaine transport via diffusion (extracellular to periplasm) | Glycine betaine [extracellular space] <-> Glycine betaine [periplasm] | several | - | WP_043353205.1 | -
Glycerol-2-phosphate transport via diffusion (extracellular to periplasm) | Glycerol 2-phosphate [extracellular space] <-> Glycerol 2-phosphate [periplasm] | several | - | WP_043353205.1 | -
Glycerol-3-phosphate transport via diffusion (extracellular to periplasm) | Glycerol 3-phosphate [extracellular space] <-> Glycerol 3-phosphate [periplasm] | several | - | WP_043353205.1 | -
D-glycerate transport via diffusion (extracellular to periplasm) | (R)-Glycerate [extracellular space] <-> (R)-Glycerate [periplasm] | several | - | WP_043353205.1 | -
Glycolate transport via diffusion (extracellular to periplasm) | Glycolate [extracellular space] <-> Glycolate [periplasm] | several | - | WP_043353205.1 | -
Glycerol transport via diffusion (extracellular to periplasm) | Glycerol [extracellular space] <-> Glycerol [periplasm] | several | - | WP_043353027.1 or WP_043353205.1 or WP_052494874.1 or WP_082054966.1 | -
Glycine transport via diffusion (extracellular to periplasm) | Glycine [extracellular space] <-> Glycine [periplasm] | several | - | WP_043353205.1 | -
Guanosine transport via diffusion (extracellular to periplasm) | Guanosine [extracellular space] <-> Guanosine [periplasm] | several | - | WP_043353205.1 | -
Glutathione transport via diffusion (extracellular to periplasm) | Reduced glutathione [extracellular space] <-> Reduced glutathione [periplasm] | several | - | WP_043353205.1 | -
Hydrogen peroxide transport via diffusion (external) | Hydrogen peroxide [extracellular space] <-> Hydrogen peroxide [periplasm] | several | - | WP_043353205.1 | -
H2O transport via diffusion (extracellular to periplasm) | H2O [extracellular space] <-> H2O [periplasm] | several | - | WP_043344473.1 or WP_043348800.1 or WP_043353027.1 or WP_043353205.1 or WP_043354157.1 or WP_052494874.1 (can also be spontaneous) | -
H2s transport via diffusion (extracellular to periplasm) | Hydrogen sulfide [extracellular space] <-> Hydrogen sulfide [periplasm] | several | - | WP_043353205.1 | -
Hydrogen transport via diffusion (extracellular to periplasm) | H2 [extracellular space] <-> H2 [periplasm] | several | - | WP_043353027.1 or WP_043353205.1 or WP_052494874.1 | -
3-hydroxycinnamic acid transport via diffusion (extracellular to periplasm) | 3-hydroxycinnamic acid [extracellular space] <-> 3-hydroxycinnamic acid [periplasm] | several | - | WP_043353205.1 | -
L-histidine transport via diffusion (extracellular to periplasm) | L-Histidine [extracellular space] <-> L-Histidine [periplasm] | several | - | WP_043353205.1 | -
L-homoserine transport via diffusion (extracellular to periplasm) | L-Homoserine [extracellular space] <-> L-Homoserine [periplasm] | several | - | WP_043353205.1 | -
3-(3-hydroxyphenyl)propionate transport via diffusion (extracellular to periplasm) | 3-(3-hydroxy-phenyl)propionate [extracellular space] <-> 3-(3-hydroxy-phenyl)propionate [periplasm] | several | - | WP_043353205.1 | -
Proton transport via diffusion (extracellular to periplasm) | H+ [extracellular space] <-> H+ [periplasm] | several | - | WP_043353027.1 or WP_043353205.1 or WP_052494874.1 | -
Hexanoate transport via diffusion (extracellular to periplasm) | Hexanoate (n-C6:0) [extracellular space] <-> Hexanoate (n-C6:0) [periplasm] | several | - | WP_043353205.1 | -
Hypoxanthine transport via diffusion (extracellular to periplasm) | Hypoxanthine [extracellular space] <-> Hypoxanthine [periplasm] | several | - | WP_043353027.1 or WP_043353205.1 or WP_052494874.1 | -
Citrate transport via diffusion extracellular to periplasm | Isocitrate [extracellular space] <-> Isocitrate [periplasm] | several | - | - | -
L-idonate transport via diffusion (extracellular to periplasm) | L-Idonate [extracellular space] <-> L-Idonate [periplasm] | several | - | WP_043353205.1 | -
L-isoleucine transport via diffusion (extracellular to periplasm) | L-Isoleucine [extracellular space] <-> L-Isoleucine [periplasm] | several | - | WP_043353027.1 or WP_043353205.1 or WP_052494874.1 | -
Indole transport via diffusion (extracellular to periplasm) | Indole [extracellular space] <-> Indole [periplasm] | several | - | WP_043353205.1 | -
Inositol transport via diffusion (extracellular to periplasm) | Myo-Inositol [extracellular space] <-> Myo-Inositol [periplasm] | several | - | WP_043353205.1 | -
Isethionate transport via diffusion (extracellular to periplasm) | Isethionic acid [extracellular space] <-> Isethionic acid [periplasm] | several | - | WP_043353027.1 or WP_043353205.1 or WP_052494874.1 | -
Potassium transport via diffusion (extracellular to periplasm) | Potassium [extracellular space] <-> Potassium [periplasm] | several | - | WP_043353027.1 or WP_043353205.1 or WP_052494874.1 | -
Lactose transport via diffusion (extracellular to periplasm) | Lactose [extracellular space] <-> Lactose [periplasm] | several | - | WP_043353205.1 | -
L-leucine transport via diffusion (extracellular to periplasm) | L-Leucine [extracellular space] <-> L-Leucine [periplasm] | several | - | WP_043353027.1 or WP_043353205.1 or WP_052494874.1 | -
L-lactate transport via diffusion (extracellular to periplasm) | L-Lactate [extracellular space] <-> L-Lactate [periplasm] | several | - | WP_043353205.1 | -
L-lysine transport via diffusion (extracellular to periplasm) | L-Lysine [extracellular space] <-> L-Lysine [periplasm] | several | - | WP_043353027.1 or WP_043353205.1 or WP_052494874.1 | -
D-Malate transport via diffusion (extracellular to periplasm) | D-Malate [extracellular space] <-> D-Malate [periplasm] | several | - | WP_043353205.1 | -
Malate transport via diffusion (extracellular to periplasm) | L-Malate [extracellular space] <-> L-Malate [periplasm] | several | - | WP_043353205.1 | -
Melibiose transport via diffusion (extracellular to periplasm) | Melibiose [extracellular space] <-> Melibiose [periplasm] | several | - | WP_043353205.1 | -
Methanol transport via diffusion (extracellular to periplasm) | Methanol [extracellular space] <-> Methanol [periplasm] | several | - | WP_043353027.1 or WP_052494874.1 | -
L-methionine transport via diffusion (extracellular to periplasm) | L-Methionine [extracellular space] <-> L-Methionine [periplasm] | several | - | WP_043353205.1 | -
Magnesium (Mg+2) transport via diffusion (extracellular to periplasm) | Magnesium [extracellular space] <-> Magnesium [periplasm] | several | - | WP_043353027.1 or WP_043353205.1 or WP_052494874.1 | -
S-methyl-L-methionine transport via diffusion (extracellular to periplasm) | S-Methyl-L-methionine [extracellular space] <-> S-Methyl-L-methionine [periplasm] | several | - | WP_043353205.1 | -
Manganese (Mn+2) transport via diffusion (extracellular to periplasm) | Mn2+ [extracellular space] <-> Mn2+ [periplasm] | several | - | WP_043353027.1 or WP_043353205.1 or WP_052494874.1 | -
Molybdate transport via diffusion (extracellular to periplasm) | Molybdate [extracellular space] <-> Molybdate [periplasm] | several | - | WP_043353027.1 or WP_043353205.1 or WP_052494874.1 | -
Methanesulfonate transport via diffusion (extracellular to periplasm) | Methanesulfonate [extracellular space] <-> Methanesulfonate [periplasm] | several | - | WP_043353027.1 or WP_043353205.1 or WP_052494874.1 | -
Nitrious oxide transport via diffusion (extracellular to periplasm) | Nitrous oxide [extracellular space] <-> Nitrous oxide [periplasm] | several | - | WP_043353205.1 | -
Nicotinic acid transport via diffusion (extracellular to periplasm) | Nicotinate [extracellular space] <-> Nicotinate [periplasm] | several | - | WP_043353205.1 | -
Sodium transport via diffusion (extracellular to periplasm) | Sodium [extracellular space] <-> Sodium [periplasm] | several | - | WP_043353027.1 or WP_043353205.1 or WP_052494874.1 | -
Ammonia transport via diffusion (extracellular to periplasm) | Ammonium [extracellular space] <-> Ammonium [periplasm] | several | - | WP_043353027.1 or WP_043353205.1 or WP_052494874.1 (can also be spontaneous) | -
Nickel transport via diffusion (extracellular to periplasm) | Nickel [extracellular space] <-> Nickel [periplasm] | several | - | WP_043353027.1 or WP_043353205.1 or WP_052494874.1 | -
NMN transport via diffusion (extracellular to periplasm) | NMN [extracellular space] <-> NMN [periplasm] | several | - | WP_043353205.1 | -
Nitrite transport via diffusion (extracellular to periplasm) | Nitrite [extracellular space] <-> Nitrite [periplasm] | several | - | WP_043353027.1 or WP_043353205.1 or WP_052494874.1 | -
Nitrate transport via diffusion (extracellular to periplasm) | Nitrate [extracellular space] <-> Nitrate [periplasm] | several | - | WP_043353027.1 or WP_043353205.1 or WP_052494874.1 | -
Nitric oxide transport via diffusion (extracellular to periplasm) | Nitric oxide [extracellular space] <-> Nitric oxide [periplasm] | several | - | WP_043353205.1 | -
Oxygen transport via diffusion (extracellular to periplasm) | O2 [extracellular space] <-> O2 [periplasm] | several | - | WP_043353205.1 | -
Oxaloacetate transport via diffusion extracellular to periplasm | Oxaloacetate [extracellular space] <-> Oxaloacetate [periplasm] | several | 5.3.2.2 | - | -
Octanoate transport via diffusion (extracellular to periplasm) | Octanoate (n-C8:0) [extracellular space] <-> Octanoate (n-C8:0) [periplasm] | several | - | WP_043353205.1 | -
Ornithine transport via diffusion (extracellular to periplasm) | Ornithine [extracellular space] <-> Ornithine [periplasm] | several | - | WP_043353205.1 | -
Orotate transport via diffusion (extracellular to periplasm) | Orotate [extracellular space] <-> Orotate [periplasm] | several | - | WP_043353205.1 | -
Phenethylacetaldehyde transport via diffusion (extracellular to periplasm) | Phenylacetaldehyde [extracellular space] <-> Phenylacetaldehyde [periplasm] | several | - | WP_043353205.1 | -
L-phenylalanine transport via diffusion (extracellular to periplasm) | L-Phenylalanine [extracellular space] <-> L-Phenylalanine [periplasm] | several | - | WP_043353205.1 | -
Phosphate transport via diffusion (extracellular to periplasm) | Phosphate [extracellular space] <-> Phosphate [periplasm] | several | - | WP_043353027.1 or WP_043353205.1 or WP_052494874.1 | -
Propionate transport via diffusion | Propionate (n-C3:0) [extracellular space] <-> Propionate (n-C3:0) [periplasm] | several | - | WP_043353027.1 or WP_043353205.1 or WP_052494874.1 | -
3-phenylpropionate transport via diffusion (extracellular to periplasm) | Phenylpropanoate [extracellular space] <-> Phenylpropanoate [periplasm] | several | - | WP_043353205.1 | -
L-Prolinylglycine transport via diffusion (extracellular to periplasm) | L-Prolinylglycine [extracellular space] <-> L-Prolinylglycine [periplasm] | several | - | WP_043353205.1 | -
L-proline transport via diffusion (extracellular to periplasm) | L-Proline [extracellular space] <-> L-Proline [periplasm] | several | - | WP_043353205.1 | -
Putrescine transport via diffusion (extracellular to periplasm) | Putrescine [extracellular space] <-> Putrescine [periplasm] | several | - | WP_043353205.1 | -
Pyruvate transport via diffusion (extracellular to periplasm) | Pyruvate [extracellular space] <-> Pyruvate [periplasm] | several | - | WP_043353027.1 or WP_043353205.1 or WP_052494874.1 | -
D-sorbitol transport via diffusion (extracellular to periplasm) | D-Sorbitol [extracellular space] <-> D-Sorbitol [periplasm] | several | - | WP_043353205.1 | -
L-serine transport via diffusion (extracellular to periplasm) | L-Serine [extracellular space] <-> L-Serine [periplasm] | several | - | WP_043353205.1 | -
Shikimate transport via diffusion (extracellular to periplasm) | Shikimate [extracellular space] <-> Shikimate [periplasm] | several | - | WP_043353205.1 | -
Sulfite transport via diffusion (extracellular to periplasm) | Sulfite [extracellular space] <-> Sulfite [periplasm] | several | - | WP_043353027.1 or WP_043353205.1 or WP_052494874.1 | -
Sulfate transport via diffusion (extracellular to periplasm) | Sulfate [extracellular space] <-> Sulfate [periplasm] | several | - | WP_043353027.1 or WP_043353205.1 or WP_052494874.1 | -
Spermidine transport via diffusion (extracellular to periplasm) | Spermidine [extracellular space] <-> Spermidine [periplasm] | several | - | WP_043353205.1 | -
Succinate transport via diffusion (extracellular to periplasm) | Succinate [extracellular space] <-> Succinate [periplasm] | several | - | WP_043353205.1 | -
Sulfoaceate transport via diffusion (extracellular to periplasm) | Sulfoacetate [extracellular space] <-> Sulfoacetate [periplasm] | several | - | WP_043353027.1 or WP_043353205.1 or WP_052494874.1 | -
Tartrate transport via diffusion (extracellular to periplasm) | L-tartrate [extracellular space] <-> L-tartrate [periplasm] | several | - | WP_043353205.1 | -
Taurine transport via diffusion (extracellular to periplasm) | Taurine [extracellular space] <-> Taurine [periplasm] | several | - | WP_043353027.1 or WP_043353205.1 or WP_052494874.1 | -
Thymidine transport via diffusion (extracellular to periplasm) | Thymidine [extracellular space] <-> Thymidine [periplasm] | several | - | WP_043353205.1 | -
L-threonine transport via diffusion (extracellular to periplasm) | L-Threonine [extracellular space] <-> L-Threonine [periplasm] | several | - | WP_043353205.1 | -
Trimethylamine N-oxide transport via diffusion (extracellular to periplasm) | Trimethylamine N-oxide [extracellular space] <-> Trimethylamine N-oxide [periplasm] | several | - | WP_043353205.1 | -
Trimethylamine transport via diffusion (extracellular to periplasm) | Trimethylamine [extracellular space] <-> Trimethylamine [periplasm] | several | - | WP_043353205.1 | -
Trehalose transport via diffusion (extracellular to periplasm) | Trehalose [extracellular space] <-> Trehalose [periplasm] | several | - | WP_043353205.1 | -
L-tryptophan transport via diffusion (extracellular to periplasm) | L-Tryptophan [extracellular space] <-> L-Tryptophan [periplasm] | several | - | WP_043353205.1 | -
Thiosulfate transport via diffusion (extracellular to periplasm) | Thiosulfate [extracellular space] <-> Thiosulfate [periplasm] | several | - | WP_043353027.1 or WP_043353205.1 or WP_052494874.1 | -
L-tyrosine transport via diffusion (extracellular to periplasm) | L-Tyrosine [extracellular space] <-> L-Tyrosine [periplasm] | several | - | WP_043353205.1 | -
Uracil transport via diffusion (extracellular to periplasm) | Uracil [extracellular space] <-> Uracil [periplasm] | several | - | WP_043353205.1 | -
L-valine transport via diffusion (extracellular to periplasm) | L-Valine [extracellular space] <-> L-Valine [periplasm] | several | - | WP_043353027.1 or WP_043353205.1 or WP_052494874.1 | -
Xanthine transport via diffusion (extracellular to periplasm) | Xanthine [extracellular space] <-> Xanthine [periplasm] | several | - | WP_043353205.1 | -
Xanthosine transport via diffusion (extracellular to periplasm) | Xanthosine [extracellular space] <-> Xanthosine [periplasm] | several | - | WP_043353205.1 | -
L-xylulose transport via diffusion (extracellular to periplasm) | L-Xylulose [extracellular space] <-> L-Xylulose [periplasm] | several | - | WP_043353205.1 | -
Zinc (Zn+2) transport via diffusion (extracellular to periplasm) | Zinc [extracellular space] <-> Zinc [periplasm] | several | - | WP_043353027.1 or WP_043353205.1 or WP_052494874.1 | -

Genes: WP_043353205.1, WP_043353027.1, WP_052494874.1, WP_082054966.1, WP_043344473.1, WP_043348800.1, WP_043354157.1